# Amino sugar and nucleotide sugar metabolism - Klebsiella pneumoniae 30684/NJST258_2
KEGG pathway kps00520
Organism: Klebsiella pneumoniae 30684/NJST258_2 (Prokaryotes > Bacteria > Enterobacteria > Klebsiella)
Derived from the reference map by orthology, which does not show that the pathway is active here.
Class: Metabolism > Glycan biosynthesis and metabolism

UDP-MurNAc biosynthesis, Fru-6P => UDP-MurNAc (module M00995, complete in this genome)
(1) D-Fructose 6-phosphate => D-Glucosamine 6-phosphate. L-Glutamine + D-Fructose 6-phosphate <=> L-Glutamate + D-Glucosamine 6-phosphate (R00768, EC 2.6.1.16). Catalysed by glutamine---fructose-6-phosphate transaminase (isomerizing): KPNJ2_05431.
(2) D-Glucosamine 6-phosphate <=> alpha-D-Glucosamine 1-phosphate. alpha-D-Glucosamine 1-phosphate <=> D-Glucosamine 6-phosphate (R02060, EC 5.4.2.10). Catalysed by phosphoglucosamine mutase: KPNJ2_00604.
(3) alpha-D-Glucosamine 1-phosphate => N-Acetyl-alpha-D-glucosamine 1-phosphate. Acetyl-CoA + alpha-D-Glucosamine 1-phosphate <=> CoA + N-Acetyl-alpha-D-glucosamine 1-phosphate (R05332, EC 2.3.1.157). Catalysed by bifunctional UDP-N-acetylglucosamine pyrophosphorylase / glucosamine-1-phosphate N-acetyltransferase: KPNJ2_05430.
(4) N-Acetyl-alpha-D-glucosamine 1-phosphate => UDP-N-acetyl-alpha-D-glucosamine. UTP + N-Acetyl-alpha-D-glucosamine 1-phosphate <=> Diphosphate + UDP-N-acetyl-alpha-D-glucosamine (R00416, EC 2.7.7.23). Catalysed by bifunctional UDP-N-acetylglucosamine pyrophosphorylase / glucosamine-1-phosphate N-acetyltransferase: KPNJ2_05430.
(5) UDP-N-acetyl-alpha-D-glucosamine => UDP-N-acetyl-3-(1-carboxyvinyl)-D-glucosamine. Phosphoenolpyruvate + UDP-N-acetyl-alpha-D-glucosamine <=> UDP-N-acetyl-3-(1-carboxyvinyl)-D-glucosamine + Orthophosphate (R00660, EC 2.5.1.7). Catalysed by UDP-N-acetylglucosamine 1-carboxyvinyltransferase: KPNJ2_00590.
(6) UDP-N-acetyl-3-(1-carboxyvinyl)-D-glucosamine => UDP-N-acetylmuramate. UDP-N-acetylmuramate + NAD+ <=> UDP-N-acetyl-3-(1-carboxyvinyl)-D-glucosamine + NADH + H+ (R03191, EC 1.3.1.98). Catalysed by UDP-N-acetylmuramate dehydrogenase: KPNJ2_00450. Alternatively: UDP-N-acetylmuramate + NADP+ <=> UDP-N-acetyl-3-(1-carboxyvinyl)-D-glucosamine + NADPH + H+ (R03192, EC 1.3.1.98). Catalysed by UDP-N-acetylmuramate dehydrogenase: KPNJ2_00450.

UDP-Glc biosynthesis, Glc => UDP-Glc (module M00549, complete in this genome)
(1) alpha-D-Glucose => alpha-D-Glucose 6-phosphate. ATP + alpha-D-Glucose <=> ADP + alpha-D-Glucose 6-phosphate (R01786, EC 2.7.1.2). Catalysed by glucokinase: KPNJ2_01567.
(2) alpha-D-Glucose 6-phosphate <=> D-Glucose 1-phosphate. D-Glucose 1-phosphate <=> alpha-D-Glucose 6-phosphate (R00959, EC 5.4.2.2). Catalysed by phosphoglucomutase: KPNJ2_03859.
(3) D-Glucose 1-phosphate <=> UDP-glucose. UTP + D-Glucose 1-phosphate <=> Diphosphate + UDP-glucose (R00289, EC 2.7.7.9). Catalysed by UTP--glucose-1-phosphate uridylyltransferase: KPNJ2_01814, KPNJ2_02204.

UDP-Gal biosynthesis, Gal => UDP-Gal (module M00554, complete in this genome)
(1) alpha-D-Galactose => alpha-D-Galactose 1-phosphate. ATP + alpha-D-Galactose <=> ADP + alpha-D-Galactose 1-phosphate (R01092, EC 2.7.1.6). Catalysed by galactokinase: KPNJ2_03809.
(2) alpha-D-Galactose 1-phosphate <=> UDP-alpha-D-galactose. UDP-glucose + alpha-D-Galactose 1-phosphate <=> D-Glucose 1-phosphate + UDP-alpha-D-galactose (R00955, EC 2.7.7.12). Catalysed by UDPglucose--hexose-1-phosphate uridylyltransferase: KPNJ2_03808.

UDP-GlcA/GalA biosynthesis, UDP-Glc => UDP-GlcA => UDP-GalA (module M00999, complete in this genome)
(1) UDP-glucose => UDP-glucuronate. UDP-glucose + H2O + 2 NAD+ <=> UDP-glucuronate + 2 NADH + 2 H+ (R00286, EC 1.1.1.22). Catalysed by UDPglucose 6-dehydrogenase: KPNJ2_01832.
(2) UDP-glucuronate <=> UDP-D-galacturonate (R01385, EC 5.1.3.6). Catalysed by UDP-glucuronate 4-epimerase: KPNJ2_01833, KPNJ2_01843.

UDP-Galf biosynthesis, UDP-Glc => UDP-Galf (module M01004, complete in this genome)
(1) UDP-glucose <=> UDP-alpha-D-galactose (R00291, EC 5.1.3.2). Catalysed by UDP-glucose 4-epimerase: KPNJ2_03807.
(2) UDP-alpha-D-galactose <=> UDP-alpha-D-galactofuranose (R00505, EC 5.4.99.9). Catalysed by UDP-galactopyranose mutase: KPNJ2_01847.

Further reactions
- 1,6-Anhydro-N-acetyl-beta-muramate => N-Acetylmuramic acid 6-phosphate. ATP + 1,6-Anhydro-N-acetyl-beta-muramate + H2O <=> ADP + N-Acetylmuramic acid 6-phosphate (R12755, EC 2.7.1.170). Catalysed by anhydro-N-acetylmuramic acid kinase: KPNJ2_02448.
- N-Acetyl-D-glucosamine => N-Acetyl-D-glucosamine 6-phosphate. ATP + N-Acetyl-D-glucosamine <=> ADP + N-Acetyl-D-glucosamine 6-phosphate (R01201, EC 2.7.1.59). Catalysed by N-acetylglucosamine kinase: KPNJ2_03399.
- D-Fructose 6-phosphate <=> D-Mannose 6-phosphate. D-Mannose 6-phosphate <=> D-Fructose 6-phosphate (R00772, EC 5.3.1.8). Catalysed by mannose-6-phosphate isomerase: KPNJ2_02975.
- D-Glucosamine 6-phosphate => D-Fructose 6-phosphate. D-Glucosamine 6-phosphate + H2O <=> D-Fructose 6-phosphate + Ammonia (R00765, EC 3.5.99.6). Catalysed by glucosamine-6-phosphate deaminase: KPNJ2_03871.
- UDP-N-acetyl-alpha-D-glucosamine <=> UDP-N-acetyl-D-mannosamine (R00420, EC 5.1.3.14). Catalysed by UDP-N-acetylglucosamine 2-epimerase (non-hydrolysing): KPNJ2_05263.
- Chitin => N-Acetyl-D-glucosamine. Chitin + H2O <=> N-Acetyl-D-glucosamine + Chitin (R01206, EC 3.2.1.14). Catalysed by chitinase: KPNJ2_03312.
- N-Acetyl-D-mannosamine 6-phosphate <=> N-Acetyl-D-glucosamine 6-phosphate. N-Acetyl-D-glucosamine 6-phosphate <=> N-Acetyl-D-mannosamine 6-phosphate (R02087, EC 5.1.3.9). Catalysed by N-acylglucosamine-6-phosphate 2-epimerase: KPNJ2_00563.
- N-Acetyl-D-glucosamine 6-phosphate => D-Glucosamine 6-phosphate. N-Acetyl-D-glucosamine 6-phosphate + H2O <=> D-Glucosamine 6-phosphate + Acetate (R02059, EC 3.5.1.25). Catalysed by N-acetylglucosamine-6-phosphate deacetylase: KPNJ2_03872.
- N-Acetyl-D-glucosamine => N-Acetyl-D-glucosamine 6-phosphate. Protein N(pi)-phospho-L-histidine + N-Acetyl-D-glucosamine <=> Protein histidine + N-Acetyl-D-glucosamine 6-phosphate (R05199, EC 2.7.1.193). Catalysed by sugar PTS system EIIA component: KPNJ2_01544; N-acetylglucosamine PTS system EIICBA or EIICB component: KPNJ2_03869.
- Chitin => Chitobiose. Chitin + H2O <=> Chitobiose + Chitin (R02334, EC 3.2.1.14). Catalysed by chitinase: KPNJ2_03312.
- Chitobiose => N-Acetyl-D-glucosamine. Chitobiose + H2O <=> 2 N-Acetyl-D-glucosamine (R00022, EC 3.2.1.52). Catalysed by beta-N-acetylhexosaminidase: KPNJ2_03413.
- N-Acetylmuramic acid 6-phosphate <=> N-Acetyl-D-glucosamine 6-phosphate. (R)-Lactate + N-Acetyl-D-glucosamine 6-phosphate <=> N-Acetylmuramic acid 6-phosphate + H2O (R08555, EC 4.2.1.126). Catalysed by N-acetylmuramic acid 6-phosphate etherase: KPNJ2_00070, KPNJ2_02926.
- N-Acetylmuramate => N-Acetylmuramic acid 6-phosphate. N-Acetylmuramate + Protein N(pi)-phospho-L-histidine <=> N-Acetylmuramic acid 6-phosphate + Protein histidine (R08559, EC 2.7.1.192). Catalysed by sugar PTS system EIIA component: KPNJ2_01544; N-acetylmuramic acid PTS system EIICB component: KPNJ2_00069.
- alpha-D-Glucose 6-phosphate <=> beta-D-Fructose 6-phosphate (R02740, EC 5.3.1.9). Catalysed by glucose-6-phosphate isomerase: KPNJ2_05178.
- alpha-D-Glucose 6-phosphate <=> D-Fructose 6-phosphate (R13199, EC 5.3.1.9). Catalysed by glucose-6-phosphate isomerase: KPNJ2_05178.
- D-Glucose 1-phosphate <=> ADP-glucose. ATP + D-Glucose 1-phosphate <=> Diphosphate + ADP-glucose (R00948, EC 2.7.7.27). Catalysed by glucose-1-phosphate adenylyltransferase: KPNJ2_00335.
- 1,4-beta-D-Xylan => D-Xylose. D-Xylose + 1,4-beta-D-Xylan <=> 1,4-beta-D-Xylan + H2O (R01433, EC 3.2.1.37). Catalysed by xylan 1,4-beta-xylosidase: KPNJ2_04848.
- UDP-L-arabinose <=> UDP-L-arabinofuranose (R09009, EC 5.4.99.9). Catalysed by UDP-galactopyranose mutase: KPNJ2_01847.
- D-Mannose => D-Mannose 6-phosphate. Protein N(pi)-phospho-L-histidine + D-Mannose <=> Protein histidine + D-Mannose 6-phosphate (R02630, EC 2.7.1.191). Catalysed by mannose PTS system EIIA component: KPNJ2_04056; mannose PTS system EIIAB component: KPNJ2_02057; mannose PTS system EIIC component: KPNJ2_02056; mannose PTS system EIID component: KPNJ2_02055.
- D-Fructose => D-Fructose 6-phosphate. ATP + D-Fructose <=> ADP + D-Fructose 6-phosphate (R00760, EC 2.7.1.4). Catalysed by fructokinase: KPNJ2_01195, KPNJ2_04314, KPNJ2_04115.
- D-Glucose => alpha-D-Glucose 6-phosphate. Protein N(pi)-phospho-L-histidine + D-Glucose <=> Protein histidine + alpha-D-Glucose 6-phosphate (R02738, EC 2.7.1.199). Catalysed by sugar PTS system EIIA component: KPNJ2_01544; glucose PTS system EIICB or EIICBA component: KPNJ2_03418; maltose/glucose PTS system EIICB component: KPNJ2_02979.

Other genes on the map
- KPNJ2_05262: UDP-N-acetyl-D-mannosamine 6-dehydrogenase [K02472; EC 1.1.1.336]
- KPNJ2_00283: UDP-4-amino-4-deoxy-L-arabinose N-formyltransferase [K10011; EC 2.1.2.13, 1.1.1.305]
- KPNJ2_00281: UDP-4-amino-L-arabinose synthase [K07806; EC 2.6.1.87]
- KPNJ2_00282: Undecaprenyl-phosphate alpha-4-amino-L-arabinosyltransferase [K10012; EC 2.4.2.53]
- KPNJ2_00284: Chitooligosaccharide deacetylase [K13014; EC 3.5.1.-]

Modules complete in this genome
- UDP-Glc biosynthesis, Glc => UDP-Glc (M00549)
- UDP-Gal biosynthesis, Gal => UDP-Gal (M00554)
- UDP-GlcNAc biosynthesis, prokaryotes, Fru-6P => UDP-GlcNAc (M00909)
- UDP-MurNAc biosynthesis, Fru-6P => UDP-MurNAc (M00995)
- UDP-GlcA/GalA biosynthesis, UDP-Glc => UDP-GlcA => UDP-GalA (M00999)
- UDP-Galf biosynthesis, UDP-Glc => UDP-Galf (M01004)
